Selenocompound metabolism in Bacillus cereus (strain AH187)
Subsystem of Path2Models BMID000000141172, a genome-scale metabolic model of Bacillus cereus (strain AH187). It holds 13 reactions and 20 genes.
The model assigns no subsystems; reactions are grouped by the KEGG pathway of their KEGG reaction, so a group may be only a fragment of its pathway. Arrows are two-way because the pipeline did not curate directions.

- 2 H(+) + 3 H2O + 3 NADP(+) + hydrogen selenide ⇌ 5 H(+) + selenous acid + 3 NADPH in the intracellular. Hydrogen selenide:NADP+ oxidoreductase (EC 1.8.1.2, 1.8.1.9), encoded by BCAH187_A0448 or BCAH187_A1656 or BCAH187_A5071 or BCAH187_A5319.
- H(+) + selenous acid + 4 glutathione ⇌ glutathione disulfide(2-) + 3 H2O + selenodiglutathione(2-) in the intracellular. R09367, no gene assigned.
- H(+) + L-alanine zwitterion + an oxidized electron acceptor + hydrogen selenide ⇌ AH2 + L-selenocysteine zwitterion in the intracellular. L-selenocysteine selenide-lyase (L-alanine-forming) (EC 4.4.1.16), encoded by BCAH187_A5121.
- H(+) + O-phosphonato-L-homoserine(2-) + L-selenocysteine zwitterion ⇌ H(+) + L-selenocystathionine + phosphate in the intracellular. O-phosphorylhomoserine:selenocysteine Se-(3-amino-3-carboxypropyl)transferase (EC 2.5.1.-, 2.5.1.48), encoded by BCAH187_A4389.
- H(+) + L-selenocystathionine + succinate(2-) ⇌ L-selenocysteine zwitterion + O-succinyl-L-homoserinate(1-) in the intracellular. O4-succinyl-L-homoserine:L-selenocysteine Se-(3-amino-3-carboxypropyl)transferase (EC 2.5.1.48), encoded by BCAH187_A4389.
- 2 H(+) + NH4(+) + pyruvate + selenohomocysteine ⇌ 2 H(+) + L-selenocystathionine + H2O in the intracellular. Selenocystathionine L-homocysteine-lyase (deaminating) (EC 4.4.1.8), encoded by BCAH187_A4390 or BCAH187_A4505 or BCAH187_A5050 or MetaCyc_GHXM_4323_MONOMER or MetaCyc_GHXM_4438_MONOMER.
- 2 H(+) + selenic acid + ATP ⇌ 2 H(+) + diphosphate(3-) + adenosine 5'-phosphoselenate in the intracellular. ATP:selenate adenylyltransferase (EC 2.7.7.4), encoded by BCAH187_A1583 or MetaCyc_GHXM_1543_MONOMER.
- diphosphate(3-) + AMP + Sem-tRNA(Met) ⇌ L-selenomethionine + ATP + tRNA(Met) in the intracellular. Selenomethionine:tRNAMet ligase (AMP-forming) (EC 6.1.1.10), encoded by BCAH187_A0047 or BCAH187_A5192.
- NH4(+) + 2-oxobutanoate + methylselenol ⇌ L-selenomethionine + H2O in the intracellular. Selenomethionine methanethiol-lyase (deaminating) (EC 4.4.1.1, 4.4.1.11), encoded by BCAH187_A4789.
- 5 H(+) + L-selenomethionine + tetrahydropteroyltri-L-glutamate(4-) ⇌ 5 H(+) + selenohomocysteine + 5-methyltetrahydropteroyltri-L-glutamate(4-) in the intracellular. 5-methyltetrahydropteroyltri-L-glutamate:L-selenohomocysteine Se-methyltransferase (EC 2.1.1.13, 2.1.1.14), encoded by BCAH187_A4127 or BCAH187_A4385 or MetaCyc_GHXM_4065_MONOMER.
- H2O + Se-methyl-L-selenocysteine zwitterion ⇌ NH4(+) + pyruvate + methylselenol in the intracellular. Se-methyl-L-selenocysteine methaneselenol-lyase (deaminating; pyruvate-forming) (EC 4.4.1.16), encoded by BCAH187_A5121.
- 2 H2O + 2 NADP(+) + methylselenol ⇌ 2 H(+) + Methylselenic acid + 2 NADPH in the intracellular. methaneselenol:NADP+ oxidoreductase (EC 1.8.1.9), encoded by BCAH187_A0448 or BCAH187_A1656 or BCAH187_A5071 or BCAH187_A5319.
- H(+) + phosphate + L-selenocysteinyl-tRNA(Sec) ⇌ selenophosphate + L-seryl-tRNA(Sec) in the intracellular. selenophosphate:L-seryl-tRNASec selenium transferase (EC 2.9.1.1), encoded by BCAH187_A4987.